Pathway: Base excision repair - Brachybacterium sp. NBEC-018
KEGG pathway brha03410
Organism: Brachybacterium sp. NBEC-018 (Prokaryotes > Bacteria > Actinomycetota > Brachybacterium)
The steps and any description are KEGG's general ones. This genome's genes are matched to them by orthology.
Only part of this genome's gene assignments is listed here.
Class: Genetic Information Processing > Replication and repair

## Genes
NLU66_03735: exodeoxyribonuclease III [K01142; EC 3.1.11.2]
NLU66_06555: exodeoxyribonuclease III [K01142; EC 3.1.11.2]
NLU66_08940: exodeoxyribonuclease III [K01142; EC 3.1.11.2]
NLU66_08325: DNA-3-methyladenine glycosylase I [K01246; EC 3.2.2.20]
NLU66_11295: 3-methyladenine DNA glycosylase [K01247; EC 3.2.2.21]
NLU66_10130: helix-hairpin-helix domain-containing protein [K01972; EC 6.5.1.2]
NLU66_13580: A/G-specific adenine glycosylase [K03575; EC 3.2.2.31]
NLU66_16390: uracil-DNA glycosylase [K03648; EC 3.2.2.27]
NLU66_08490: mismatch-specific DNA-glycosylase [K03649; EC 3.2.2.28]
NLU66_09775: formamidopyrimidine-DNA glycosylase [K05522; EC 3.2.2.-, 4.2.99.18]
NLU66_14240: Fpg/Nei family DNA glycosylase [K05522; EC 3.2.2.-, 4.2.99.18]
mutM (NLU66_10500): bifunctional DNA-formamidopyrimidine glycosylase/DNA-(apurinic or apyrimidinic site) lyase [K10563; EC 3.2.2.23, 4.2.99.18]
NLU66_06455: endonuclease III [K10773; EC 3.2.2.-, 4.2.99.18]
